One subsystem of AGORA2 Erysipelotrichaceae nov ERR1204057, a genome-scale metabolic model of Erysipelotrichaceae nov ERR1204057, version 2.01: 6 reactions and 8 genes.

- ATP + L-cysteine + 1-deoxy-D-xylulose 5-phosphate + L-tyrosine → 4-Hydroxy-benzyl alcohol + 4-Methyl-5-(2-phosphoethyl)-thiazole + L-alanine + AMP + CO2 + H2O + H+ + Diphosphate in the cytosol. thiazole phosphate synthesis, encoded by unknown genes and (ERR1204057.contigs.RAST.CDS.1313 or ERR1204057.contigs.RAST.CDS.2819 or ERR1204057.contigs.RAST.CDS.1312 or ERR1204057.contigs.RAST.CDS.1925) and unknown gene.
- ATP + Thiamin → AMP + H+ + Thiamine diphosphate in the cytosol. Thiamin Pyrophosphokinase (Ec 2.7.6.2), encoded by ERR1204057.contigs.RAST.CDS.1339.
- H2O + Thiamin → 4-Amino-5-hydroxymethyl-2-methylpyrimidine + 4-Methyl-5-(2-hydroxyethyl)-thiazole + H+ in the cytosol. thiaminase (EC 3.5.99.2), encoded by ERR1204057.contigs.RAST.CDS.1735.
- 4-Amino-5-hydroxymethyl-2-methylpyrimidine + ATP → 4-Amino-2-methyl-5-phosphomethylpyrimidine + ADP + H+ in the cytosol. hydroxymethylpyrimidine kinase (ATP) (EC 2.7.1.49), encoded by ERR1204057.contigs.RAST.CDS.1438.
- 4-Amino-2-methyl-5-phosphomethylpyrimidine + ATP → 2-Methyl-4-amino-5-hydroxymethylpyrimidine diphosphate + ADP in the cytosol. phosphomethylpyrimidine kinase (EC 2.7.4.7), encoded by ERR1204057.contigs.RAST.CDS.1438.
- 4-Methyl-5-(2-hydroxyethyl)-thiazole + ATP → 4-Methyl-5-(2-phosphoethyl)-thiazole + ADP + H+ in the cytosol. hydroxyethylthiazole kinase (EC 2.7.1.50), encoded by ERR1204057.contigs.RAST.CDS.1734.

Subsystem: Thiamine metabolism